Pathway: Metabolic pathways - Moniliophthora roreri (part 6 of 9)
KEGG pathway mrr01100
Organism: Moniliophthora roreri (Eukaryotes > Fungi > Basidiomycetes > Agaricomycetes)
The steps and any description are KEGG's general ones. This genome's genes are matched to them by orthology.

[Further reactions]
- D-Ribose 5-phosphate <=> 5-Phospho-alpha-D-ribose 1-diphosphate. ATP + D-Ribose 5-phosphate <=> AMP + 5-Phospho-alpha-D-ribose 1-diphosphate (R01049, EC 2.7.6.1). Catalysed by ribose-phosphate pyrophosphokinase: Moror_13846, Moror_3558, Moror_9712.
- (Glc)3 (GlcNAc)2 (Man)9 (PP-Dol)1 + Protein asparagine <=> Dolichyl diphosphate + (Glc)3 (GlcNAc)2 (Man)9 (Asn)1. Protein asparagine + G00008 <=> Dolichyl diphosphate + G00009 (R05976, EC 2.4.99.18). Catalysed by dolichyl-diphosphooligosaccharide---protein glycosyltransferase: Moror_12802; dolichyl-diphosphooligosaccharide---protein glycosyltransferase subunit 1 (ribophorin I): Moror_7337; dolichyl-diphosphooligosaccharide---protein glycosyltransferase subunit 2 (ribophorin II): Moror_3013; dolichyl-diphosphooligosaccharide---protein glycosyltransferase subunit DAD1/OST2: Moror_1620; dolichyl-diphosphooligosaccharide---protein glycosyltransferase subunit 3/6: Moror_6583; dolichyl-diphosphooligosaccharide---protein glycosyltransferase subunit DDOST/WBP1: Moror_14855.
- ADP + Orthophosphate <=> ATP + H2O. ATP + H2O <=> ADP + Orthophosphate (R00086, EC 3.6.1.5). Catalysed by Golgi apyrase: Moror_2733.
- D-Ribose 5-phosphate + D-Glyceraldehyde 3-phosphate + L-Glutamine <=> Pyridoxal phosphate. D-Ribose 5-phosphate + D-Glyceraldehyde 3-phosphate + L-Glutamine <=> Pyridoxal phosphate + L-Glutamate + 3 H2O + Orthophosphate (R10089, EC 4.3.3.6). Catalysed by pyridoxal 5'-phosphate synthase pdxS subunit: Moror_9073; pyridoxal 5'-phosphate synthase pdxT subunit: Moror_8238.
- 3-Dehydroshikimate <=> 3,4-Dihydroxybenzoate. 3-Dehydroshikimate <=> 3,4-Dihydroxybenzoate + H2O (R01627, EC 4.2.1.118). Catalysed by 3-dehydroshikimate dehydratase: Moror_14225.
- Anhydromevalonyl-CoA + N5-Hydroxy-L-ornithine <=> N5-Anhydromevalonyl-N5-hydroxy-L-ornithine. N5-Hydroxy-L-ornithine + Anhydromevalonyl-CoA <=> N5-Anhydromevalonyl-N5-hydroxy-L-ornithine + CoA (R13753, EC 2.3.1.-). Catalysed by N5-hydroxy-L-ornithine N5-transacylase: Moror_16873.
- 3-Oxostearoyl-[acp] <=> (3R)-3-Hydroxyoctadecanoyl-[acyl-carrier protein]. 3-Oxostearoyl-[acp] + NADPH + H+ <=> (3R)-3-Hydroxyoctadecanoyl-[acyl-carrier protein] + NADP+ (R07763, EC 1.1.1.100). Catalysed by 3-oxoacyl-[acyl-carrier protein] reductase: Moror_2540, Moror_3840, Moror_6834, Moror_9874.
- Octanoic acid <=> [Lipoyl-carrier protein E2]-N6-octanoyl-L-lysine. ATP + Octanoic acid + Lipoyl-carrier protein E2 <=> [Lipoyl-carrier protein E2]-N6-octanoyl-L-lysine + AMP + Diphosphate (R12429, EC 6.3.1.20). Catalysed by lipoate---protein ligase: Moror_14912.
- Tetradecanoyl-[acp] <=> Tetradecanoic acid. Tetradecanoyl-[acp] + H2O <=> Acyl-carrier protein + Tetradecanoic acid (R08159, EC 3.1.2.14). Catalysed by fatty acid synthase, animal type: Moror_3083, Moror_3093.
- Hexadecanoyl-[acp] <=> Hexadecanoic acid. Hexadecanoyl-[acp] + H2O <=> Acyl-carrier protein + Hexadecanoic acid (R01706, EC 2.3.1.85). Catalysed by fatty acid synthase, animal type: Moror_3083, Moror_3093.
- Hexadecanoic acid <=> Palmitoyl-CoA. Palmitoyl-CoA + H2O <=> CoA + Hexadecanoic acid (R01274, EC 3.1.2.22). Catalysed by palmitoyl-protein thioesterase: Moror_4957.
- Retinol <=> Retinal. Retinol + NAD+ <=> Retinal + NADH + H+ (R02124, EC 1.1.1.1). Catalysed by S-(hydroxymethyl)glutathione dehydrogenase / alcohol dehydrogenase: Moror_1408; alcohol dehydrogenase, propanol-preferring: Moror_2996, Moror_2997, Moror_526, Moror_6676, Moror_971.
- CoA <=> Acyl-carrier protein. CoA + Apo-[acyl-carrier protein] <=> Adenosine 3',5'-bisphosphate + Acyl-carrier protein (R01625, EC 2.7.8.7, 2.7.8.-). Catalysed by holo-[acyl-carrier protein] synthase: Moror_17495; 4'-phosphopantetheinyl transferase: Moror_17672.
- Acetoacetyl-CoA <=> Acetoacetate. Succinyl-CoA + Acetoacetate <=> Succinate + Acetoacetyl-CoA (R00410, EC 2.8.3.5). Catalysed by 3-oxoacid CoA-transferase: Moror_13782.
- Acetoacetyl-CoA <=> Acetoacetate. ATP + Acetoacetate + CoA <=> AMP + Diphosphate + Acetoacetyl-CoA (R01357, EC 6.2.1.16). Catalysed by acetoacetyl-CoA synthetase: Moror_7359, Moror_9018, Moror_9791, Moror_9794.
- Acetoacetyl-CoA <=> (S)-3-Hydroxybutanoyl-CoA. (S)-3-Hydroxybutanoyl-CoA + NADP+ <=> Acetoacetyl-CoA + NADPH + H+ (R01976, EC 1.1.1.157). Catalysed by 3-hydroxybutyryl-CoA dehydrogenase: Moror_10040.
- Episterol <=> 5,7,24(28)-Ergostatrienol. Episterol + 2 Ferrocytochrome b5 + Oxygen + 2 H+ <=> 5,7,24(28)-Ergostatrienol + 2 Ferricytochrome b5 + 2 H2O (R07505). Catalysed by Delta7-sterol 5-desaturase: Moror_3018, Moror_3020.
- Carnosine <=> beta-Alanyl-N(pi)-methyl-L-histidine. S-Adenosyl-L-methionine + Carnosine <=> S-Adenosyl-L-homocysteine + beta-Alanyl-N(pi)-methyl-L-histidine (R02144, EC 2.1.1.22). Catalysed by carnosine N-methyltransferase: Moror_10009.
- 3-Oxopropanoate <=> beta-Alanine. beta-Alanine + 2-Oxoglutarate <=> 3-Oxopropanoate + L-Glutamate (R00908, EC 2.6.1.19). Catalysed by 4-aminobutyrate aminotransferase: Moror_4668.
- Propanoyl-CoA <=> 2-Methylacetoacetyl-CoA. Propanoyl-CoA + Acetyl-CoA <=> CoA + 2-Methylacetoacetyl-CoA (R00927, EC 2.3.1.16). Catalysed by acetyl-CoA acyltransferase 1: Moror_13263, Moror_1924, Moror_1926, Moror_470.
- Propanoyl-CoA <=> Enzyme N6-(S-propyldihydrolipoyl)lysine. Propanoyl-CoA + Enzyme N6-(dihydrolipoyl)lysine <=> CoA + Enzyme N6-(S-propyldihydrolipoyl)lysine (R10998, EC 2.3.1.168). Catalysed by 2-oxoisovalerate dehydrogenase E2 component (dihydrolipoyl transacylase): Moror_1661.
- L-Glutamate <=> L-Glutamine. L-Glutamine + H2O <=> L-Glutamate + Ammonia (R00256, EC 6.3.5.5). Catalysed by carbamoyl-phosphate synthase large subunit: Moror_1549; carbamoyl-phosphate synthase small subunit: Moror_6752; carbamoyl-phosphate synthase / aspartate carbamoyltransferase: Moror_3989.
- 2-Oxoglutaramate <=> 2-Oxoglutarate. 2-Oxoglutaramate + H2O <=> 2-Oxoglutarate + Ammonia (R00269, EC 3.5.1.3). Catalysed by omega-amidase: Moror_14734.
- 2-Oxoglutarate <=> L-Glutamate. 2 L-Glutamate + NAD+ <=> L-Glutamine + 2-Oxoglutarate + NADH + H+ (R00093, EC 1.4.1.14). Catalysed by glutamate synthase (NADH): Moror_14828.
- L-Glutamate <=> (S)-1-Pyrroline-5-carboxylate. (S)-1-Pyrroline-5-carboxylate + NAD+ + 2 H2O <=> L-Glutamate + NADH + H+ (R00707, EC 1.2.1.88). Catalysed by 1-pyrroline-5-carboxylate dehydrogenase: Moror_4606.
- 2-Oxoglutarate <=> L-Glutamate. L-Glutamate + NAD+ + H2O <=> 2-Oxoglutarate + Ammonia + NADH + H+ (R00243, EC 1.4.1.2). Catalysed by glutamate dehydrogenase: Moror_12528.
- Glycine + 2-Oxoglutarate <=> Glyoxylate + L-Glutamate. Glycine + H2O + Oxygen <=> Glyoxylate + Ammonia + Hydrogen peroxide (R00366, EC 1.4.3.3). Catalysed by D-amino-acid oxidase: Moror_15161, Moror_7126, Moror_7127, Moror_9955.
- Glyoxylate <=> Glycolate. Glycolate + NADP+ <=> Glyoxylate + NADPH + H+ (R00465, EC 1.1.1.79). Catalysed by glyoxylate/hydroxypyruvate reductase: Moror_7082.
- Glyoxylate <=> (4R)-4-Hydroxy-2-oxoglutarate. (4R)-4-Hydroxy-2-oxoglutarate <=> Pyruvate + Glyoxylate (R00471, EC 4.1.3.16). Catalysed by 4-hydroxy-2-oxoglutarate aldolase: Moror_14079, Moror_4689, Moror_8005.
- (4R)-4-Hydroxy-2-oxoglutarate <=> L-erythro-4-Hydroxyglutamate. L-erythro-4-Hydroxyglutamate + 2-Oxoglutarate <=> (4R)-4-Hydroxy-2-oxoglutarate + L-Glutamate (R05052, EC 2.6.1.1). Catalysed by aspartate aminotransferase, cytoplasmic: Moror_6425; aspartate aminotransferase, mitochondrial: Moror_15261.
- L-erythro-4-Hydroxyglutamate <=> L-1-Pyrroline-3-hydroxy-5-carboxylate. L-1-Pyrroline-3-hydroxy-5-carboxylate + NAD+ + 2 H2O <=> L-erythro-4-Hydroxyglutamate + NADH + H+ (R04444, EC 1.2.1.88). Catalysed by 1-pyrroline-5-carboxylate dehydrogenase: Moror_4606.
- L-erythro-4-Hydroxyglutamate <=> L-1-Pyrroline-3-hydroxy-5-carboxylate. L-1-Pyrroline-3-hydroxy-5-carboxylate + NADP+ + 2 H2O <=> L-erythro-4-Hydroxyglutamate + NADPH + H+ (R04445, EC 1.2.1.88). Catalysed by 1-pyrroline-5-carboxylate dehydrogenase: Moror_4606.
- L-erythro-4-Hydroxyglutamate <=> L-4-Hydroxyglutamate semialdehyde. L-erythro-4-Hydroxyglutamate + NADH + H+ <=> L-4-Hydroxyglutamate semialdehyde + NAD+ + H2O (R05051, EC 1.2.1.88). Catalysed by 1-pyrroline-5-carboxylate dehydrogenase: Moror_4606.
- L-Serine + Glyoxylate <=> Glycine + Hydroxypyruvate. L-Serine + Pyruvate <=> Hydroxypyruvate + L-Alanine (R00585, EC 2.6.1.51). Catalysed by alanine-glyoxylate transaminase / serine-glyoxylate transaminase / serine-pyruvate transaminase: Moror_17429.
- Pyridoxine <=> Pyridoxine phosphate. ATP + Pyridoxine <=> ADP + Pyridoxine phosphate (R01909, EC 2.7.1.35). Catalysed by pyridoxine kinase: Moror_6915.
- Pyridoxine <=> Pyridoxine phosphate. Pyridoxine + Orthophosphate <=> Pyridoxine phosphate + H2O (R01911, EC 3.1.3.74). Catalysed by pyridoxal phosphate phosphatase PHOSPHO2: Moror_6779.
- Glycine <=> L-Threonine. L-Threonine <=> Glycine + Acetaldehyde (R00751, EC 4.1.2.48). Catalysed by threonine aldolase: Moror_191.
- alpha-Aminopropiononitrile <=> Alanine. alpha-Aminopropiononitrile + 2 H2O <=> Alanine + Ammonia (R03542, EC 3.5.5.1). Catalysed by nitrilase: Moror_4663, Moror_4710, Moror_894.
- gamma-Amino-gamma-cyanobutanoate <=> Glutamate. gamma-Amino-gamma-cyanobutanoate + 2 H2O <=> Glutamate + Ammonia (R01887, EC 3.5.5.1). Catalysed by nitrilase: Moror_4663, Moror_4710, Moror_894.
- L-Aspartate <=> N-Acetyl-L-aspartate. Acetyl-CoA + L-Aspartate <=> CoA + N-Acetyl-L-aspartate (R00487, EC 2.3.1.17). Catalysed by aspartate N-acetyltransferase: Moror_7693.
- Pyruvate <=> (S)-Lactate. (S)-Lactate + 2 Ferricytochrome c <=> Pyruvate + 2 Ferrocytochrome c + 2 H+ (R00196, EC 1.1.2.3). Catalysed by L-lactate dehydrogenase (cytochrome): Moror_10462, Moror_17803, Moror_17806, Moror_17882, Moror_79.
- (S)-Lactate <=> Acetate. (S)-Lactate + Oxygen <=> Acetate + CO2 + H2O (R00319, EC 1.13.12.4). Catalysed by lactate 2-monooxygenase: Moror_11589.
- Acetate <=> Acetyl-CoA. Acetyl-CoA + H2O <=> CoA + Acetate (R00227, EC 3.1.2.1). Catalysed by acetyl-CoA hydrolase: Moror_11650.
- Acetate <=> Acetyl adenylate. ATP + Acetate <=> Diphosphate + Acetyl adenylate (R00316, EC 6.2.1.1). Catalysed by acetyl-CoA synthetase: Moror_1125.
- Acetyl adenylate <=> Acetyl-CoA. Acetyl adenylate + CoA <=> AMP + Acetyl-CoA (R00236, EC 6.2.1.1). Catalysed by acetyl-CoA synthetase: Moror_1125.
- Acetaldehyde <=> Acetate. Acetaldehyde + NAD+ + H2O <=> Acetate + NADH + H+ (R00710, EC 1.2.1.3). Catalysed by aldehyde dehydrogenase (NAD+): Moror_13156, Moror_14154, Moror_14806, Moror_16620, Moror_17523, Moror_1794, Moror_3161, Moror_7176, Moror_8849; aldehyde dehydrogenase family 7 member A1: Moror_10706.
- Pyruvate <=> (R)-Lactate. (R)-Lactate + 2 Ferricytochrome c <=> Pyruvate + 2 Ferrocytochrome c + 2 H+ (R00197, EC 1.1.2.4). Catalysed by D-lactate dehydrogenase (cytochrome): Moror_16573, Moror_6673, Moror_8259.
- Pyruvate <=> Acetyl-CoA. Pyruvate + CoA + NAD+ <=> Acetyl-CoA + CO2 + NADH + H+ (R00209, EC 1.2.1.104). Catalysed by pyruvate dehydrogenase E1 component subunit alpha: Moror_2; pyruvate dehydrogenase E1 component subunit beta: Moror_7437; dihydrolipoyl dehydrogenase: Moror_5051; pyruvate dehydrogenase E2 component (dihydrolipoyllysine-residue acetyltransferase): Moror_63.
- Pyruvate <=> L-Cysteine. L-Cysteine + H2O <=> Hydrogen sulfide + Pyruvate + Ammonia (R00782, EC 4.4.1.1). Catalysed by cystathionine gamma-lyase: Moror_7277, Moror_8693.
- L-Cystine <=> Thiocysteine. L-Cystine + H2O <=> Pyruvate + Ammonia + Thiocysteine (R02408, EC 4.4.1.1). Catalysed by cystathionine gamma-lyase: Moror_7277, Moror_8693.
- L-Cysteate <=> 3-Sulfopyruvate. L-Cysteate + 2-Oxoglutarate <=> 3-Sulfopyruvate + L-Glutamate (R02433, EC 2.6.1.1). Catalysed by aspartate aminotransferase, cytoplasmic: Moror_6425; aspartate aminotransferase, mitochondrial: Moror_15261.
- Pyruvate <=> Mercaptopyruvate. Mercaptopyruvate + Thioredoxin <=> Hydrogen sulfide + Pyruvate + Thioredoxin disulfide (R03105, EC 2.8.1.2). Catalysed by thiosulfate/3-mercaptopyruvate sulfurtransferase: Moror_187.
- 3-Sulfinylpyruvate <=> 3-Sulfino-L-alanine. 3-Sulfino-L-alanine + 2-Oxoglutarate <=> 3-Sulfinylpyruvate + L-Glutamate (R02619, EC 2.6.1.1). Catalysed by aspartate aminotransferase, cytoplasmic: Moror_6425; aspartate aminotransferase, mitochondrial: Moror_15261.
- L-Cysteine + [Enzyme]-cysteine <=> [Enzyme]-S-sulfanylcysteine. [Enzyme]-cysteine + L-Cysteine <=> [Enzyme]-S-sulfanylcysteine + L-Alanine (R07460, EC 2.8.1.7). Catalysed by cysteine desulfurase: Moror_8352.
- 3-Sulfino-L-alanine <=> Hypotaurine. 3-Sulfino-L-alanine <=> Hypotaurine + CO2 (R02466, EC 4.1.1.15). Catalysed by glutamate decarboxylase: Moror_2316, Moror_5476.
- Taurine <=> L-Cysteate. L-Cysteate <=> Taurine + CO2 (R01682, EC 4.1.1.15). Catalysed by glutamate decarboxylase: Moror_2316, Moror_5476.
- Pyruvate <=> (R)-Lactate. Pyruvate + (R)-2-Hydroxyglutarate <=> (R)-Lactate + 2-Oxoglutarate (R11593, EC 1.1.99.40). Catalysed by (R)-2-hydroxyglutarate---pyruvate transhydrogenase: Moror_99.
- Mercaptopyruvate <=> L-Cysteine. L-Cysteine + 2-Oxoglutarate <=> Mercaptopyruvate + Glutamate (R00896, EC 2.6.1.1). Catalysed by aspartate aminotransferase, cytoplasmic: Moror_6425; aspartate aminotransferase, mitochondrial: Moror_15261.
- Phosphoenolpyruvate <=> Pyruvate. Nucleoside triphosphate + Pyruvate <=> NDP + Phosphoenolpyruvate (R02320, EC 2.7.1.40). Catalysed by pyruvate kinase: Moror_915.
- Glyoxylate <=> Glycolate. Glycolate + NAD+ <=> Glyoxylate + NADH + H+ (R00717, EC 1.1.1.26). Catalysed by glyoxylate reductase: Moror_1538.
- 2-Oxoglutarate <=> Succinyl-CoA. 2-Oxoglutarate + CoA + NAD+ <=> Succinyl-CoA + CO2 + NADH + H+ (R08549, EC 1.2.1.105). Catalysed by 2-oxoglutarate dehydrogenase E1 component: Moror_3227; dihydrolipoyl dehydrogenase: Moror_5051; 2-oxoglutarate dehydrogenase E2 component (dihydrolipoamide succinyltransferase): Moror_4979.
- trans,trans-Farnesyl diphosphate <=> Squalene. 2 trans,trans-Farnesyl diphosphate + NADPH + H+ <=> Squalene + 2 Diphosphate + NADP+ (R06223, EC 2.5.1.21). Catalysed by farnesyl-diphosphate farnesyltransferase: Moror_1285, Moror_16613.
- Lanosterol <=> 4,4-Dimethyl-5alpha-cholesta-8,14,24-trien-3beta-ol. Lanosterol + 6 Reduced ferredoxin + 6 H+ + 3 Oxygen <=> 4,4-Dimethyl-5alpha-cholesta-8,14,24-trien-3beta-ol + Formate + 6 Oxidized ferredoxin + 4 H2O (R12323, EC 1.14.15.36). Catalysed by sterol 14alpha-demethylase: Moror_12879.
- Succinate semialdehyde <=> 2,4-Dihydroxyhept-2-enedioate. Succinate semialdehyde + Pyruvate <=> 2,4-Dihydroxyhept-2-enedioate (R01647, EC 4.1.2.52). Catalysed by 4-hydroxy-2-oxoheptanedioate aldolase: Moror_12962, Moror_9350, Moror_9351.
- 2-Methylpropanoyl-CoA <=> 2-Methylprop-2-enoyl-CoA. 2-Methylpropanoyl-CoA + Acceptor <=> 2-Methylprop-2-enoyl-CoA + Reduced acceptor (R02661, EC 1.3.8.5, 1.3.8.7). Catalysed by acyl-CoA dehydrogenase: Moror_17681; short-chain 2-methylacyl-CoA dehydrogenase: Moror_10865.
- 2-Methylprop-2-enoyl-CoA <=> (S)-3-Hydroxyisobutyryl-CoA. 2-Methylprop-2-enoyl-CoA + H2O <=> (S)-3-Hydroxyisobutyryl-CoA (R04224, EC 4.2.1.17). Catalysed by enoyl-CoA hydratase: Moror_16326.
- (S)-3-Hydroxyisobutyryl-CoA <=> (S)-3-Hydroxyisobutyrate. (S)-3-Hydroxyisobutyryl-CoA + H2O <=> CoA + (S)-3-Hydroxyisobutyrate (R05064, EC 3.1.2.4). Catalysed by 3-hydroxyisobutyryl-CoA hydrolase: Moror_8343.
- (S)-3-Hydroxyisobutyrate <=> (S)-Methylmalonate semialdehyde. (S)-3-Hydroxyisobutyrate + NAD+ <=> (S)-Methylmalonate semialdehyde + NADH + H+ (R05066, EC 1.1.1.31). Catalysed by 3-hydroxyisobutyrate dehydrogenase: Moror_9468; 3-hydroxyisobutyrate/3-hydroxypropionate dehydrogenase: Moror_17718.
- (S)-Methylmalonate semialdehyde <=> Propanoyl-CoA. (S)-Methylmalonate semialdehyde + CoA + NAD+ <=> Propanoyl-CoA + CO2 + NADH + H+ (R00935, EC 1.2.1.27). Catalysed by malonate-semialdehyde dehydrogenase (acetylating) / methylmalonate-semialdehyde dehydrogenase: Moror_461.
- (S)-Methylmalonate semialdehyde <=> Methylmalonate. (S)-Methylmalonate semialdehyde + NAD+ + H2O <=> Methylmalonate + NADH + H+ (R03869, EC 1.2.1.3). Catalysed by aldehyde dehydrogenase (NAD+): Moror_13156, Moror_14154, Moror_14806, Moror_16620, Moror_17523, Moror_1794, Moror_3161, Moror_7176, Moror_8849; aldehyde dehydrogenase family 7 member A1: Moror_10706.
- 2-Methylpropanoyl-CoA <=> [Dihydrolipoyllysine-residue (2-methylpropanoyl)transferase] S-(2-methylpropanoyl)dihydrolipoyllysine. 2-Methylpropanoyl-CoA + Enzyme N6-(dihydrolipoyl)lysine <=> CoA + [Dihydrolipoyllysine-residue (2-methylpropanoyl)transferase] S-(2-methylpropanoyl)dihydrolipoyllysine (R02662, EC 2.3.1.168). Catalysed by 2-oxoisovalerate dehydrogenase E2 component (dihydrolipoyl transacylase): Moror_1661.
- Phosphatidylcholine <=> Phosphatidate. Phosphatidylcholine + H2O <=> Phosphatidate + Choline (R01310, EC 3.1.4.4). Catalysed by phospholipase D1/2: Moror_2001, Moror_5170.
- Phenylpyruvate <=> 2-Hydroxy-3-phenylpropenoate (R01378, EC 5.3.2.1). Catalysed by phenylpyruvate tautomerase: Moror_5129, Moror_5555, Moror_715.
- 2-Phenylacetamide <=> Phenylacetic acid. 2-Phenylacetamide + H2O <=> Phenylacetic acid + Ammonia (R02540, EC 3.5.1.4). Catalysed by amidase: Moror_13174, Moror_15903, Moror_15919, Moror_412, Moror_4517, Moror_7272, Moror_8327, Moror_8328, Moror_8365.
- 3-Fumarylpyruvate <=> Fumarate + Pyruvate. 3-Fumarylpyruvate + H2O <=> Fumarate + Pyruvate (R01085, EC 3.7.1.5). Catalysed by acylpyruvate hydrolase: Moror_9987.
- L-Phenylalanine <=> Phenethylamine. L-Phenylalanine <=> Phenethylamine + CO2 (R00699, EC 4.1.1.28). Catalysed by aromatic-L-amino-acid/L-tryptophan decarboxylase: Moror_1486.
- L-Tyrosine + 3,4-Dihydroxy-L-phenylalanine <=> Dopaquinone. 3,4-Dihydroxy-L-phenylalanine + L-Tyrosine + Oxygen <=> Dopaquinone + 3,4-Dihydroxy-L-phenylalanine + H2O (R02078, EC 1.14.18.1). Catalysed by tyrosinase: Moror_13743, Moror_14222, Moror_14459, Moror_16390, Moror_2848, Moror_4191, Moror_5289, Moror_5295.
- 3-(4-Hydroxyphenyl)pyruvate <=> 2-Hydroxy-3-(4-hydroxyphenyl)propenoate (R03342, EC 5.3.2.1). Catalysed by phenylpyruvate tautomerase: Moror_5129, Moror_5555, Moror_715.
- Mandelonitrile <=> Prunasin. Prunasin + H2O <=> Mandelonitrile + D-Glucose (R02558, EC 3.2.1.21). Catalysed by beta-glucosidase: Moror_16039; beta-glucosidase: Moror_1090, Moror_13881, Moror_14731, Moror_172, Moror_2994.
- Prunasin <=> Amygdalin. Prunasin + D-Glucose <=> Amygdalin + H2O (R02985, EC 3.2.1.21). Catalysed by beta-glucosidase: Moror_16039; beta-glucosidase: Moror_1090, Moror_13881, Moror_14731, Moror_172, Moror_2994.
- Caffeate <=> Caffeoyl-CoA. ATP + Caffeate + CoA <=> AMP + Diphosphate + Caffeoyl-CoA (R01943, EC 6.2.1.12). Catalysed by 4-coumarate--CoA ligase: Moror_10432, Moror_12419, Moror_12420, Moror_1534, Moror_15717, Moror_425.
- Quercetin <=> Isoquercitrin. Isoquercitrin + H2O <=> Quercetin + beta-D-Glucose (R13065, EC 3.2.1.21). Catalysed by beta-glucosidase: Moror_1090, Moror_13881, Moror_14731, Moror_172, Moror_2994.
- Ferulate <=> Feruloyl-CoA. ATP + Ferulate + CoA <=> AMP + Diphosphate + Feruloyl-CoA (R02194, EC 6.2.1.12). Catalysed by 4-coumarate--CoA ligase: Moror_10432, Moror_12419, Moror_12420, Moror_1534, Moror_15717, Moror_425.
- Sinapate <=> Sinapoyl-CoA. ATP + Sinapate + CoA <=> AMP + Diphosphate + Sinapoyl-CoA (R02221, EC 6.2.1.12). Catalysed by 4-coumarate--CoA ligase: Moror_10432, Moror_12419, Moror_12420, Moror_1534, Moror_15717, Moror_425.
- 5-Hydroxyferulic acid <=> 5-Hydroxyferuloyl-CoA. 5-Hydroxyferulic acid + CoA + ATP <=> 5-Hydroxyferuloyl-CoA + AMP + Diphosphate (R06583, EC 6.2.1.12). Catalysed by 4-coumarate--CoA ligase: Moror_10432, Moror_12419, Moror_12420, Moror_1534, Moror_15717, Moror_425.
- D-Ribulose 5-phosphate <=> D-Ribulose. ATP + D-Ribulose <=> ADP + D-Ribulose 5-phosphate (R01526, EC 2.7.1.47). Catalysed by D-ribulokinase: Moror_6585.
- GMP <=> GDP. GDP + H2O <=> GMP + Orthophosphate (R00328, EC 3.6.1.5). Catalysed by Golgi apyrase: Moror_2733.
- GDP <=> GTP. GTP + H2O <=> GDP + Orthophosphate (R00335, EC 3.6.1.5). Catalysed by Golgi apyrase: Moror_2733.
- Guanosine 3'-diphosphate 5'-triphosphate <=> Guanosine 3',5'-bis(diphosphate). Guanosine 3'-diphosphate 5'-triphosphate + H2O <=> Guanosine 3',5'-bis(diphosphate) + Orthophosphate (R03409, EC 3.6.1.11). Catalysed by exopolyphosphatase: Moror_15032.
- GDP <=> GTP. GTP + Pyruvate <=> GDP + Phosphoenolpyruvate (R00430, EC 2.7.1.40). Catalysed by pyruvate kinase: Moror_915.
- GTP <=> 3',5'-Cyclic GMP. GTP <=> 3',5'-Cyclic GMP + Diphosphate (R00434, EC 4.6.1.1). Catalysed by adenylate cyclase: Moror_1263.
- Xanthosine 5'-phosphate <=> Xanthosine. Xanthosine 5'-phosphate + H2O <=> Xanthosine + Orthophosphate (R02719, EC 3.1.3.5). Catalysed by 5'-nucleotidase: Moror_4909; 5'/3'-nucleotidase: Moror_6672, Moror_6674, Moror_6677.
- Xanthosine <=> Xanthine. Xanthosine + Orthophosphate <=> Xanthine + alpha-D-Ribose 1-phosphate (R02297, EC 2.4.2.1). Catalysed by purine-nucleoside phosphorylase: Moror_4659.
- dGTP <=> dGMP. dGTP + H2O <=> dGMP + Diphosphate (R01855, EC 3.6.1.-). Catalysed by XTP/dITP diphosphohydrolase: Moror_3110.
- Deoxyguanosine <=> dGMP. dGMP + H2O <=> Deoxyguanosine + Orthophosphate (R01968, EC 3.1.3.5, 3.1.3.89). Catalysed by 5'-nucleotidase: Moror_4909; 5'/3'-nucleotidase: Moror_6672, Moror_6674, Moror_6677; 5'-deoxynucleotidase: Moror_16792.
- Deoxyguanosine <=> Guanine. Deoxyguanosine + Orthophosphate <=> Guanine + 2-Deoxy-D-ribose 1-phosphate (R01969, EC 2.4.2.1). Catalysed by purine-nucleoside phosphorylase: Moror_4659.
- Dihydrofolate <=> Folate. Dihydrofolate + NAD+ <=> Folate + NADH + H+ (R02235, EC 1.5.1.3). Catalysed by dihydrofolate reductase: Moror_9704.
- Folate <=> Tetrahydrofolate. Tetrahydrofolate + 2 NAD+ <=> Folate + 2 NADH + 2 H+ (R00937, EC 1.5.1.3). Catalysed by dihydrofolate reductase: Moror_9704.
- 5,10-Methylenetetrahydrofolate <=> 5-Methyltetrahydrofolate. 5-Methyltetrahydrofolate + NADP+ <=> 5,10-Methylenetetrahydrofolate + NADPH + H+ (R01224, EC 1.5.1.53). Catalysed by methylenetetrahydrofolate reductase (NADPH): Moror_1385, Moror_17235.
- Folinic acid <=> 5,10-Methenyltetrahydrofolate. ATP + Folinic acid + H+ <=> ADP + Orthophosphate + 5,10-Methenyltetrahydrofolate (R02301, EC 6.3.3.2). Catalysed by 5-formyltetrahydrofolate cyclo-ligase: Moror_8606.
- Tetrahydrofolate <=> 10-Formyltetrahydrofolate. L-Methionyl-tRNA + 10-Formyltetrahydrofolate <=> Tetrahydrofolate + N-Formylmethionyl-tRNA (R03940, EC 2.1.2.9). Catalysed by methionyl-tRNA formyltransferase: Moror_7706.
- Tetrahydrofolate <=> 5,10-Methenyltetrahydrofolate. 5'-Phosphoribosylglycinamide + 5,10-Methenyltetrahydrofolate + H2O <=> 5'-Phosphoribosyl-N-formylglycinamide + Tetrahydrofolate (R04326, EC 2.1.2.2). Catalysed by phosphoribosylglycinamide formyltransferase: Moror_15477.
- Folate <=> Tetrahydrofolate. Tetrahydrofolate + 2 NADP+ <=> Folate + 2 NADPH + 2 H+ (R00940, EC 1.5.1.3). Catalysed by dihydrofolate reductase: Moror_9704.
- Dihydrofolate <=> Folate. Dihydrofolate + NADP+ <=> Folate + NADPH + H+ (R02236, EC 1.5.1.3). Catalysed by dihydrofolate reductase: Moror_9704.
- Thiosulfate <=> Sulfite. Thiosulfate + Cyanide ion <=> Sulfite + Thiocyanate (R01931, EC 2.8.1.1). Catalysed by thiosulfate/3-mercaptopyruvate sulfurtransferase: Moror_187.
- Sulfate <=> Adenylyl sulfate. ADP + Sulfate <=> Orthophosphate + Adenylyl sulfate (R00530, EC 2.7.7.5). Catalysed by sulfate adenylyltransferase (ADP) / ATP adenylyltransferase: Moror_6838; sulfate adenylyltransferase (ADP) / adenylylsulfatase: Moror_16122.
- Adenylyl sulfate <=> P1,P4-Bis(5'-adenosyl)tetraphosphate. Adenylyl sulfate + ATP <=> Sulfate + P1,P4-Bis(5'-adenosyl)tetraphosphate (R01618, EC 2.7.7.53). Catalysed by sulfate adenylyltransferase (ADP) / ATP adenylyltransferase: Moror_6838.
- ADP <=> AMP. ADP + H2O <=> AMP + Orthophosphate (R00122, EC 3.6.1.5). Catalysed by Golgi apyrase: Moror_2733.
- AMP <=> Adenosine. ATP + Adenosine <=> ADP + AMP (R00185, EC 2.7.1.20). Catalysed by adenosine kinase: Moror_1731.
- Adenosine <=> Adenine. Adenosine + Orthophosphate <=> Adenine + alpha-D-Ribose 1-phosphate (R01561, EC 2.4.2.1). Catalysed by purine-nucleoside phosphorylase: Moror_4659.
- AMP <=> Adenine. AMP + Diphosphate <=> Adenine + 5-Phospho-alpha-D-ribose 1-diphosphate (R00190, EC 2.4.2.7). Catalysed by adenine phosphoribosyltransferase: Moror_17509.
- P1,P4-Bis(5'-adenosyl)tetraphosphate <=> ADP. ADP + ATP <=> Orthophosphate + P1,P4-Bis(5'-adenosyl)tetraphosphate (R00126, EC 2.7.7.53). Catalysed by sulfate adenylyltransferase (ADP) / ATP adenylyltransferase: Moror_6838.
- ATP <=> 3',5'-Cyclic AMP. ATP <=> 3',5'-Cyclic AMP + Diphosphate (R00089, EC 4.6.1.1). Catalysed by adenylate cyclase: Moror_1263.
- dATP <=> dADP. dATP + Pyruvate <=> dADP + Phosphoenolpyruvate (R01138, EC 2.7.1.40). Catalysed by pyruvate kinase: Moror_915.
- dADP <=> dAMP. ATP + dAMP <=> ADP + dADP (R01547, EC 2.7.4.3). Catalysed by adenylate kinase: Moror_4743; adenylate kinase: Moror_88.
- dAMP <=> Deoxyadenosine. dAMP + H2O <=> Deoxyadenosine + Orthophosphate (R02088, EC 3.1.3.5, 3.1.3.89). Catalysed by 5'-nucleotidase: Moror_4909; 5'/3'-nucleotidase: Moror_6672, Moror_6674, Moror_6677; 5'-deoxynucleotidase: Moror_16792.
- Deoxyadenosine <=> Deoxyinosine. Deoxyadenosine + H2O <=> Deoxyinosine + Ammonia (R02556, EC 3.5.4.4). Catalysed by adenosine deaminase CECR1: Moror_7492.
- Deoxyadenosine <=> Adenine. Deoxyadenosine + Orthophosphate <=> Adenine + 2-Deoxy-D-ribose 1-phosphate (R02557, EC 2.4.2.1). Catalysed by purine-nucleoside phosphorylase: Moror_4659.
- Sulfate <=> Adenylyl sulfate. Adenylyl sulfate + H2O <=> AMP + Sulfate (R00531, EC 3.6.2.1). Catalysed by sulfate adenylyltransferase (ADP) / adenylylsulfatase: Moror_16122.
- Sulfite <=> Sulfate. Sulfite + Oxygen + H2O <=> Sulfate + Hydrogen peroxide (R00533, EC 1.8.3.1). Catalysed by sulfite oxidase: Moror_10824, Moror_29.
- Hydrogen sulfide <=> S-Sulfanylglutathione. Hydrogen sulfide + Glutathione + Quinone <=> S-Sulfanylglutathione + Hydroquinone (R11929, EC 1.8.5.8). Catalysed by eukaryotic sulfide quinone oxidoreductase: Moror_6516.
- L-Methionine <=> L-Methionine S-oxide. L-Methionine + Thioredoxin disulfide + H2O <=> L-Methionine S-oxide + Thioredoxin (R02025, EC 1.8.4.14). Catalysed by L-methionine (R)-S-oxide reductase: Moror_16481.
- 1-(5'-Phosphoribosyl)-5-amino-4-imidazolecarboxamide <=> 5-Amino-4-imidazolecarboxyamide. 1-(5'-Phosphoribosyl)-5-amino-4-imidazolecarboxamide + Diphosphate <=> 5-Amino-4-imidazolecarboxyamide + 5-Phospho-alpha-D-ribose 1-diphosphate (R04378, EC 2.4.2.7). Catalysed by adenine phosphoribosyltransferase: Moror_17509.
- Hypoxanthine <=> Deoxyinosine. Deoxyinosine + Orthophosphate <=> Hypoxanthine + 2-Deoxy-D-ribose 1-phosphate (R02748, EC 2.4.2.1). Catalysed by purine-nucleoside phosphorylase: Moror_4659.
- Dimethylallyl diphosphate <=> tRNA containing 6-isopentenyladenosine. Dimethylallyl diphosphate + tRNA adenine <=> Diphosphate + tRNA containing 6-isopentenyladenosine (R01122, EC 2.5.1.75). Catalysed by tRNA dimethylallyltransferase: Moror_6624.
- 3-Methyl-2-oxobutanoic acid <=> [Dihydrolipoyllysine-residue (2-methylpropanoyl)transferase] S-(2-methylpropanoyl)dihydrolipoyllysine. 3-Methyl-2-oxobutanoic acid + Enzyme N6-(lipoyl)lysine <=> [Dihydrolipoyllysine-residue (2-methylpropanoyl)transferase] S-(2-methylpropanoyl)dihydrolipoyllysine + CO2 (R01701, EC 1.2.4.4). Catalysed by 2-oxoisovalerate dehydrogenase E1 component subunit alpha: Moror_12398; 2-oxoisovalerate dehydrogenase E1 component subunit beta: Moror_8366.
- 2-Oxobutanoate <=> 2-(alpha-Hydroxypropyl)thiamine diphosphate. 2-Oxobutanoate + Thiamin diphosphate <=> 2-(alpha-Hydroxypropyl)thiamine diphosphate + CO2 (R10996, EC 1.2.4.4). Catalysed by 2-oxoisovalerate dehydrogenase E1 component subunit alpha: Moror_12398; 2-oxoisovalerate dehydrogenase E1 component subunit beta: Moror_8366.
- 2-(alpha-Hydroxypropyl)thiamine diphosphate <=> Enzyme N6-(S-propyldihydrolipoyl)lysine. 2-(alpha-Hydroxypropyl)thiamine diphosphate + Enzyme N6-(lipoyl)lysine <=> Enzyme N6-(S-propyldihydrolipoyl)lysine + Thiamin diphosphate (R10997, EC 1.2.4.4). Catalysed by 2-oxoisovalerate dehydrogenase E1 component subunit alpha: Moror_12398; 2-oxoisovalerate dehydrogenase E1 component subunit beta: Moror_8366.
- (S)-3-Methyl-2-oxopentanoic acid <=> [Dihydrolipoyllysine-residue (2-methylpropanoyl)transferase] S-(2-methylbutanoyl)dihydrolipoyllysine. (S)-3-Methyl-2-oxopentanoic acid + Enzyme N6-(lipoyl)lysine <=> [Dihydrolipoyllysine-residue (2-methylpropanoyl)transferase] S-(2-methylbutanoyl)dihydrolipoyllysine + CO2 (R04225, EC 1.2.4.4). Catalysed by 2-oxoisovalerate dehydrogenase E1 component subunit alpha: Moror_12398; 2-oxoisovalerate dehydrogenase E1 component subunit beta: Moror_8366.
- (S)-2-Methylbutanoyl-CoA <=> [Dihydrolipoyllysine-residue (2-methylpropanoyl)transferase] S-(2-methylbutanoyl)dihydrolipoyllysine. (S)-2-Methylbutanoyl-CoA + Enzyme N6-(dihydrolipoyl)lysine <=> CoA + [Dihydrolipoyllysine-residue (2-methylpropanoyl)transferase] S-(2-methylbutanoyl)dihydrolipoyllysine (R03174, EC 2.3.1.168). Catalysed by 2-oxoisovalerate dehydrogenase E2 component (dihydrolipoyl transacylase): Moror_1661.
- D-Fructose <=> D-Fructose 6-phosphate. ATP + D-Fructose <=> ADP + D-Fructose 6-phosphate (R00760, EC 2.7.1.1). Catalysed by hexokinase: Moror_10836, Moror_1622.
- D-Fructose 1-phosphate <=> Glycerone phosphate. D-Fructose 1-phosphate <=> Glycerone phosphate + D-Glyceraldehyde (R02568, EC 4.1.2.13). Catalysed by fructose-bisphosphate aldolase, class I: Moror_12463; fructose-bisphosphate aldolase, class II: Moror_16673, Moror_3858.
- alpha-D-Glucose <=> beta-D-Glucose (R01602, EC 5.1.3.3). Catalysed by aldose 1-epimerase: Moror_12178, Moror_13539, Moror_6862, Moror_8059.
- beta-D-Glucose <=> beta-D-Glucose 6-phosphate. ATP + beta-D-Glucose <=> ADP + beta-D-Glucose 6-phosphate (R01600, EC 2.7.1.1). Catalysed by hexokinase: Moror_10836, Moror_1622.
